Arginine and proline metabolism in Staphylococcus aureus M0312
Subsystem of AGORA2 Staphylococcus aureus M0312, a genome-scale metabolic model of Staphylococcus aureus M0312, version 2.01. It holds 25 reactions and 27 genes.

1. 5-deoxyadenosine nuclosidase (5DOAN)
   5-Deoxyadenosine + H2O => 5-deoxyribose + Adenine  (cytosol)

2. acetylornithine transaminase (ACOTA), EC 2.6.1.11
   N(2)-acetyl-L-ornithine + 2-Oxoglutarate <=> 2-acetamido-5-oxopentanoate + L-glutamate  (cytosol)
   Genes: 1224928.3.2466_7.peg
   MetaNetX MNXR30610

3. ornithine transacetylase (ORNTAC), EC 2.3.1.35
   N(2)-acetyl-L-ornithine + L-glutamate <=> N-acetyl-L-glutamate(2-) + Ornithine  (cytosol)
   Genes: 1224928.3.1604_17.peg
   MetaNetX MNXR32051

4. acetylglutamate kinase (ACGK), EC 2.7.2.8
   N-acetyl-L-glutamate(2-) + ATP => N-acetyl-L-gamma-glutamyl phosphate(3-) + ADP  (cytosol)
   Genes: 1224928.3.2465_19_1.peg
   MetaNetX MNXR382

5. ornithine cyclodeaminase (ORNCD), EC 4.3.1.12
   Ornithine => Ammonium + L-proline  (cytosol)
   Genes: 1224928.3.2395.peg
   MetaNetX MNXR83536

6. L-ProlineNADP+ 5-oxidoreductase (P5CRyr), EC 1.5.1.2
   NADP+ + L-proline <=> 1-Pyrroline-5-carboxylate + 2 H+ + NADPH  (cytosol)
   Genes: B961_RS09125
   MetaNetX MNXR7299

7. L-ProlineNAD+ 5-Oxidoreductase (PRO1x), EC 1.5.1.2, 1.5.99.8
   NAD+ + L-proline => 1-Pyrroline-5-carboxylate + 2 H+ + NADH  (cytosol)
   Genes: B961_RS09125
   Rhea 14108; KEGG R01248; MetaNetX MNXR102303

8. Proline Dehydrogenase (PROD2), EC 1.5.-.-, 1.5.99.8
   FAD + L-proline => 1-Pyrroline-5-carboxylate + FADH2 + H+  (cytosol)
   Genes: B961_RS10470
   KEGG R10507; MetaNetX MNXR103187

9. ornithine transaminase (ORNTA), EC 2.6.1.13
   2-Oxoglutarate + Ornithine => L-Glutamate 5-semialdehyde + L-glutamate  (cytosol)
   Genes: B961_RS16680
   MetaNetX MNXR32050

10. Adenosylmethionine Decarboxylase (ADMDC), EC 4.1.1.50
   S-Adenosyl-L-methionine + H+ => S-Adenosylmethioninamine + CO2  (cytosol)
   Rhea 15984; KEGG R00178; MetaNetX MNXR95455

11. allophanate hydrolase (ALPHNH), EC 3.5.1.54
   Allophanate + H2O + 3 H+ => 2 CO2 + 2 Ammonium  (cytosol)
   Genes: (B961_RS04645 or B961_RS09655) and (B961_RS04650 or B961_RS09650)
   MetaNetX MNXR81667

12. amidase (AMID), EC 3.5.1.4
   4-Guanidinobutanamide + H2O => 4-Guanidinobutanoate + Ammonium  (cytosol)
   Genes: B961_RS12070
   MetaNetX MNXR81677

13. amidase (AMID2), EC 3.5.1.4
   H2O + 2-Phenylacetamide => Ammonium + phenylacetate  (cytosol)
   Genes: B961_RS12070
   MetaNetX MNXR81678

14. amidase (AMID4), EC 3.5.1.4
   Acetamide + H2O => Acetate + Ammonium  (cytosol)
   Genes: B961_RS12070
   MetaNetX MNXR81680

15. amidase (AMID5), EC 3.5.1.4
   Acrylamide + H2O => acrylate + Ammonium  (cytosol)
   Genes: B961_RS12070
   MetaNetX MNXR81681

16. Arginine deiminase (ARGDA), EC 3.5.3.6
   L-arginine + H2O => L-citrulline + Ammonium  (cytosol)
   Genes: B961_RS15445
   MetaNetX MNXR81722

17. arginine decarboxylase (ARGDC), EC 4.1.1.19
   L-arginine + H+ => agmatinium(2+) + CO2  (cytosol)
   Genes: B961_RS03295
   MetaNetX MNXR778

18. agmatinase (AGMT), EC 3.5.3.11
   agmatinium(2+) + H2O => Putrescine + Urea  (cytosol)
   MetaNetX MNXR558

19. urease (UREA), EC 3.5.1.5
   H2O + 2 H+ + Urea => CO2 + 2 Ammonium  (cytosol)
   Genes: (B961_RS13495 and B961_RS13500 and B961_RS13505) or (B961_RS13525 and B961_RS13510 and B961_RS13515 and B961_RS13520)
   MetaNetX MNXR84402

20. Carbamate kinase (CBMKr), EC 2.7.2.2
   ATP + CO2 + Ammonium <=> ADP + Carbamoyl phosphate + 2 H+  (cytosol)
   Genes: B961_RS15430 or B961_RS06925
   MetaNetX MNXR81878

21. L-Erythro-4-Hydroxyglutamate:2-Oxoglutarate Aminotransferase (EHGLAT), EC 2.6.1.1
   2-Oxoglutarate + erythro-4-hydroxy-L-glutamate(1-) => 4-hydroxy-2-oxoglutarate(2-) + L-glutamate  (cytosol)
   Genes: B961_RS16275 or B961_RS11595
   MetaNetX MNXR33771

22. methylthioadenosine nucleosidase (MTAN), EC 3.2.2.16
   5-Methylthioadenosine + H2O => 5-Methylthio-D-ribose + Adenine  (cytosol)
   Genes: B961_RS09605 and B961_RS09605
   MetaNetX MNXR3638

23. Nitric Oxide Synthase (Intermediate Forming) (NOS1), EC 1.14.13.39
   L-arginine + H+ + NADPH + O2 => H2O + NADP+ + N-(omega)-Hydroxyarginine  (cytosol)
   Genes: B961_RS11475
   MetaNetX MNXR102006

24. N-(omega)-Hydroxyarginine,NADPH:oxygen oxidoreductase (nitric-oxide-forming) (NWHARGOX), EC 1.14.13.165
   NADPH + 2 N-(omega)-Hydroxyarginine + 2 O2 => 2 L-citrulline + 2 H2O + H+ + NADP+ + 2 Nitric oxide  (cytosol)
   Genes: B961_RS11475
   MetaNetX MNXR79457

25. Proline dehydrogenase (trans-4-Hydroxy-L-proline) (PROD3), EC 1.5.99.8
   trans-4-hydroxy-L-proline + FAD <=> L-1-Pyrroline-3-hydroxy-5-carboxylate + FADH2 + H+  (cytosol)
   Genes: B961_RS10470
   MetaNetX MNXR85051

Genes: 1224928.3.2465_19_1.peg, 1224928.3.2466_7.peg, B961_RS04645, B961_RS09655, B961_RS04650, B961_RS09650, B961_RS12070, B961_RS15445, B961_RS03295, B961_RS15430, B961_RS06925, B961_RS16275, B961_RS11595, B961_RS09605, B961_RS11475, 1224928.3.2395.peg, B961_RS16680, 1224928.3.1604_17.peg, B961_RS09125, B961_RS10470, B961_RS13495, B961_RS13500, B961_RS13505, B961_RS13525, B961_RS13510, B961_RS13515, B961_RS13520